A KEGG organism pathway
Organism: Mesomycoplasma hyorhinis DBS 1050 (Prokaryotes > Bacteria > Mycoplasmatota > Mesomycoplasma)
Derived from the reference map by orthology, which does not show that the pathway is active here.

Reactions
* Cys-Gly => Glycine + L-Cysteine. Cys-Gly + H2O <=> L-Cysteine + Glycine (R00899, EC 3.4.11.1). Catalysed by leucyl aminopeptidase: pepB (Q453_0036).
* R-S-Cysteinylglycine => S-Substituted L-cysteine + Glycine. R-S-Cysteinylglycine + H2O <=> S-Substituted L-cysteine + Glycine (R04951, EC 3.4.11.1). Catalysed by leucyl aminopeptidase: pepB.

Name of this pathway: Glutathione metabolism - Mesomycoplasma hyorhinis DBS 1050
KEGG pathway mhv00480
Class: Metabolism > Metabolism of other amino acids
